Pathway: Alanine, aspartate and glutamate metabolism - Listeria monocytogenes N53-1 (serotype 1/2a)
KEGG pathway lmob00250
Organism: Listeria monocytogenes N53-1 (serotype 1/2a) (Prokaryotes > Bacteria > Bacilli > Listeria)
Derived from the reference map by orthology, which does not show that the pathway is active here.
Class: Metabolism > Amino acid metabolism

## GABA (gamma-Aminobutyrate) shunt (module M00027, partly present)
1. L-Glutamate => 4-Aminobutanoate. L-Glutamate <=> 4-Aminobutanoate + CO2 (R00261, EC 4.1.1.15). Catalysed by glutamate decarboxylase: BN419_2800, BN419_2892.
2. 4-Aminobutanoate <=> Succinate semialdehyde. Reaction R01648 or R10178. No gene is listed for this step.
3. Succinate semialdehyde => Succinate. Succinate semialdehyde + NAD+ + H2O <=> Succinate + NADH + H+ (R00713, EC 1.2.1.16). Catalysed by succinate-semialdehyde dehydrogenase / glutarate-semialdehyde dehydrogenase: BN419_1112. Alternatively: Succinate semialdehyde + NADP+ + H2O <=> Succinate + NADPH + H+ (R00714, EC 1.2.1.16, 1.2.1.79). Catalysed by succinate-semialdehyde dehydrogenase / glutarate-semialdehyde dehydrogenase: BN419_1112.

## Further reactions
* L-Glutamate <=> Ammonia + 2-Oxoglutarate. L-Glutamate + NADP+ + H2O <=> 2-Oxoglutarate + Ammonia + NADPH + H+ (R00248, EC 1.4.1.13, 1.4.1.4). Catalysed by glutamate dehydrogenase (NADP+): BN419_0651; glutamate synthase (NADPH) small chain: BN419_2078.
* L-Glutamine + 2-Oxoglutarate => L-Glutamate. 2 L-Glutamate + NADP+ <=> L-Glutamine + 2-Oxoglutarate + NADPH + H+ (R00114, EC 1.4.1.13). Catalysed by glutamate synthase (NADPH) small chain: BN419_2078.
* L-Glutamate => L-Glutamine. ATP + L-Glutamate + Ammonia <=> ADP + Orthophosphate + L-Glutamine (R00253, EC 6.3.1.2). Catalysed by glutamine synthetase: BN419_1529.
* L-Glutamine => Ammonia + L-Glutamate. L-Glutamine + H2O <=> L-Glutamate + Ammonia (R00256, EC 3.5.1.2, 6.3.5.5). Catalysed by carbamoyl-phosphate synthase large subunit: BN419_2208; carbamoyl-phosphate synthase small subunit: BN419_2209; phosphoribosylformylglycinamidine synthase subunit PurQ / glutaminase: BN419_2126.
* L-Glutamine => Carbamoyl phosphate. 2 ATP + L-Glutamine + HCO3- + H2O <=> 2 ADP + Orthophosphate + L-Glutamate + Carbamoyl phosphate (R00575, EC 6.3.5.5). Catalysed by carbamoyl-phosphate synthase large subunit: BN419_2208; carbamoyl-phosphate synthase small subunit: BN419_2209.
* 2-Oxoglutaramate => 2-Oxoglutarate. 2-Oxoglutaramate + H2O <=> 2-Oxoglutarate + Ammonia (R00269, EC 3.5.1.3). Catalysed by omega-amidase: BN419_0329.
* Pyruvate => L-Alanine. L-Alanine + NAD+ + H2O <=> Pyruvate + Ammonia + NADH + H+ (R00396, EC 1.4.1.1). Catalysed by alanine dehydrogenase: BN419_1852.
* 2-Oxosuccinamate => Oxaloacetate. 2-Oxosuccinamate + H2O <=> Oxaloacetate + Ammonia (R00348, EC 3.5.1.3). Catalysed by omega-amidase: BN419_0329.
* L-Aspartate <=> Oxaloacetate. L-Aspartate + 2-Oxoglutarate <=> Oxaloacetate + L-Glutamate (R00355, EC 2.6.1.1). Catalysed by aspartate aminotransferase: BN419_2281.
* L-Asparagine => L-Aspartate. L-Asparagine + H2O <=> L-Aspartate + Ammonia (R00485, EC 3.5.1.1). Catalysed by L-asparaginase: BN419_2330.
* L-Aspartate <=> L-Asparagine. ATP + L-Aspartate + L-Glutamine + H2O <=> AMP + Diphosphate + L-Asparagine + L-Glutamate (R00578, EC 6.3.5.4). Catalysed by asparagine synthase (glutamine-hydrolysing): BN419_1968.
* L-Aspartate => N6-(1,2-Dicarboxyethyl)-AMP. GTP + IMP + L-Aspartate <=> GDP + Orthophosphate + N6-(1,2-Dicarboxyethyl)-AMP (R01135, EC 6.3.4.4). Catalysed by adenylosuccinate synthase: BN419_0059.
* N6-(1,2-Dicarboxyethyl)-AMP => Fumarate. N6-(1,2-Dicarboxyethyl)-AMP <=> Fumarate + AMP (R01083, EC 4.3.2.2). Catalysed by adenylosuccinate lyase: BN419_2130.
* N-(L-Arginino)succinate => Fumarate. N-(L-Arginino)succinate <=> Fumarate + L-Arginine (R01086, EC 4.3.2.1). Catalysed by argininosuccinate lyase: BN419_2520.

## Compounds on the reference map, across all species
Ammonia; Pyruvate; L-Glutamate; 2-Oxoglutarate; Oxaloacetate; L-Alanine; Succinate; L-Aspartate; L-Glutamine; Fumarate; L-Asparagine; Citrate; Carbamoyl phosphate; Succinate semialdehyde; 4-Aminobutanoate; D-Glucosamine 6-phosphate; D-Aspartate; N-Carbamoyl-L-aspartate; 2-Oxoglutaramate; N-Acetyl-L-aspartate; 2-Oxosuccinamate; 5-Phosphoribosylamine; N-(L-Arginino)succinate; N6-(1,2-Dicarboxyethyl)-AMP; (S)-1-Pyrroline-5-carboxylate; N-Acetylaspartylglutamate; beta-Citryl-L-glutamate; N-Acetylaspartylglutamylglutamate

## Related pathways
* Glycolysis / Gluconeogenesis; Citrate cycle (TCA cycle); Arginine biosynthesis; Purine metabolism; Pyrimidine metabolism; Glycine, serine and threonine metabolism; Monobactam biosynthesis; Lysine biosynthesis; Arginine and proline metabolism; Histidine metabolism; beta-Alanine metabolism; Cyanoamino acid metabolism; D-Amino acid metabolism; Glutathione metabolism; Amino sugar and nucleotide sugar metabolism; Pyruvate metabolism; Glyoxylate and dicarboxylate metabolism; Butanoate metabolism; C5-Branched dibasic acid metabolism; Nicotinate and nicotinamide metabolism; Pantothenate and CoA biosynthesis; Porphyrin metabolism; Nitrogen metabolism
